De Novo Triacylglycerol Biosynthesis TG(20:0/22:5(7Z,10Z,13Z,16Z,19Z)/20:4(5Z,8Z,11Z,14Z)) (SMP0153021, PW154690)

Organism: Bos taurus
Category: Metabolite Pathway / Metabolic
Propagated by homology from SMP0019445

Reactions among these elements
1. Dihydroxyacetone phosphate + NADH => Glycerol 3-phosphate + NAD; enzyme: Glycerol-3-phosphate dehydrogenase [NAD(+)], cytoplasmic (GPD1)
2. Eicosanoyl-CoA + Glycerol 3-phosphate => Coenzyme A + LysoPA(20:0/0:0); enzyme: Glycerol-3-phosphate acyltransferase (GNPAT)
3. LysoPA(20:0/0:0) + Clupanodonoyl-CoA => Coenzyme A + PA(20:0/22:5(7Z,10Z,13Z,16Z,19Z)); enzyme: 1-Acyl-sn-glycerol-3-phosphate acyltransferase (AGPAT1)
4. PA(20:0/22:5(7Z,10Z,13Z,16Z,19Z)) + Water => DG(20:0/22:5(7Z,10Z,13Z,16Z,19Z)/0:0) + Phosphate; enzyme: Phosphatidate phosphatase
5. DG(20:0/22:5(7Z,10Z,13Z,16Z,19Z)/0:0) + Arachidonyl-CoA => TG(20:0/22:5(7Z,10Z,13Z,16Z,19Z)/20:4(5Z,8Z,11Z,14Z)) + Coenzyme A; enzyme: Diacylglycerol O-acyltransferase

Proteins
Glycerol-3-phosphate dehydrogenase [NAD(+)], cytoplasmic (GPD1, Q5EA88)

Metabolites
Arachidonyl-CoA; Clupanodonoyl-CoA; Coenzyme A; DG(20:0/22:5(7Z,10Z,13Z,16Z,19Z)/0:0); Dihydroxyacetone phosphate; Eicosanoyl-CoA; Glycerol 3-phosphate; Hydrogen Ion; LysoPA(20:0/0:0); NAD; NADH; PA(20:0/22:5(7Z,10Z,13Z,16Z,19Z)); Phosphate; TG(20:0/22:5(7Z,10Z,13Z,16Z,19Z)/20:4(5Z,8Z,11Z,14Z)); Water

Description
A triglyceride (TG, triacylglycerol, TAG, or triacylglyceride) is an ester derived from glycerol and three fatty acids. Triglycerides are the main constituents of body fat in humans and other animals, as well as vegetable fat. They are also present in the blood to enable the bidirectional transference of adipose fat and blood glucose from the liver, and are a major component of human skin oils. (Wikipedia) De novo biosynthesis of triglycerides is also known as the phosphatidic acid pathway, and it is mainly associated with the liver and adipose tissue. All membrane-localized enzymes are coloured dark green in the image. First, dihydroxyacetone phosphate (or glycerone phosphate) from glycolysis is used by the cytosolic enzyme glycerol-3-phosphate dehydrogenase [NAD(+)] to synthesize sn-glycerol 3-phosphate. Second, the mitochondrial outer membrane enzyme glycerol-3-phosphate acyltransferase esterifies an acyl-group to the sn-1 position of sn-glycerol 3-phosphate to form 1-acyl-sn-glycerol 3-phosphate (lysophosphatidic acid or LPA). The next three steps are localized to the endoplasmic reticulum membrane. The enzyme 1-acyl-sn-glycerol-3-phosphate acyltransferase converts LPA into phosphatidic acid (1,2-diacyl-sn-glycerol 3-phosphate) by esterifying an acyl-group to the sn-2 position of the glycerol backbone. Next, magnesium-dependent phosphatidate phosphatase catalyzes the conversion of phosphatidic acid into diacylglycerol. Last, the enzyme diacylglycerol O-acyltransferase synthesizes triacylglycerol from diacylglycerol and a fatty acyl-CoA.

References
PMID 16305752, PMID 16276094, PMID 11860120, PMID 19393038, PMID 11827942, PMID 12077321